One subsystem of ModelinRefCondition_atocophe_c (bgoli/cbmpy-dev), a genome-scale metabolic model of an organism or community that the file does not name: 6 reactions.
The model file names no subsystems; reactions are grouped by the subsystem or pathway that their identifiers have in BiGG, VMH, KEGG or MetaCyc, so a group may be only a fragment of its pathway.

reaction | equation | compartment | EC | gene rule | PMID
adenylyl-sulfate kinase | ATP + Adenosine 5'-phosphosulfate -> ADP + H+ + 3'-Phosphoadenylyl sulfate | cytosol | 2.7.1.25 | - | -
phosphoadenylyl-sulfate reductase (thioredoxin) | 3'-Phosphoadenylyl sulfate + Reduced thioredoxin -> 2 H+ + Adenosine 3',5'-bisphosphate + Sulfite + Oxidized thioredoxin | cytosol | 1.8.4.8 | - | -
3',5'-bisphosphate nucleotidase | H2O + Adenosine 3',5'-bisphosphate -> Phosphate + AMP | cytosol | 3.1.3.7, 3.1.3.97 | - | -
Alanyl aminopeptidase (cys-gly) | Cys-Gly + H2O -> Glycine + L-Cysteine | cytosol | 3.4.11.1, 3.4.11.2, 3.4.11.23 | - | -
cysteine transaminase | 2-Oxoglutarate + L-Cysteine <-> L-Glutamate + Mercaptopyruvate | cytosol | 2.6.1.1, 2.6.1.3 | - | -
cysteine synthase | O-Acetyl-L-serine + Hydrogen sulfide -> H+ + Acetate + L-Cysteine | cytosol | 2.5.1.47, 2.5.1.65 | - | -

Subsystem: Cysteine Metabolism